One subsystem of AGORA2 Klebsiella pneumoniae 1162281, a genome-scale metabolic model of Klebsiella pneumoniae 1162281, version 2.01: 211 reactions and 92 genes (part 1 of 2).
Reactions are grouped by the subsystem they have in other AGORA2 strains.

1. 2-Acyl-1-(1-alkenyl)-sn-glycero-3-phosphate hydrolase
   2-Acyl-1-(1-Alkenyl)-Sn-Glycero-3-Phosphate + H2O ⇌ 1-Alkenyl-2-acylglycerol + 2 H+ + phosphate  (cytoplasm)
   Genes: WP_002911505.1

2. CDPcholine:1-alkenyl-2-acylglycerol cholinephosphotransferase
   1-Alkenyl-2-acylglycerol + CDPcholine ⇌ Choline plasmalogen + CMP + H+  (cytoplasm)
   Genes: WP_004180482.1

3. Acetyl-CoA:1-alkyl-sn-glycero-3-phosphate 2-O-acetyltransferase
   1-alkyl-sn-glycerol 3-phosphate(1-) + Acetyl-CoA + H+ ⇌ 2-Acetyl-1-alkyl-sn-glycero-3-phosphate + CoA  (cytoplasm)
   Genes: kp1162281_RS23725 or kp1162281_RS15890 or WP_004183681.1 or WP_002902981.1

4. 14-methyl-hexa-decanoyl-ACP[acyl-carrier-protein] transferase, EC 2.3.1.180
   14-methyl-hexa-decanoyl-ACP + CoA ⇌ acyl carrier protein + fa12coa,Anteiso-C17:0 CoA Anteisoheptadecanoyl-CoA  (cytoplasm)
   Genes: WP_002899289.1 or kp1162281_RS17165 or kp1162281_RS18915

5. 2-methylbutanoyl-CoA[acyl-carrier-protein] transferase, EC 2.3.1.180
   2-methylbutanoyl-CoA(4-) + acyl carrier protein ⇌ 2-methylbutanoyl-ACP,2-methylbutyryl-ACP + CoA  (cytoplasm)
   Genes: WP_002899289.1 or kp1162281_RS17165 or kp1162281_RS18915

6. 12-methyl-tetra-decanoyl-ACP[acyl-carrier-protein] transferase, EC 2.3.1.180
   12-methyl-tetra-decanoyl-ACP + CoA ⇌ acyl carrier protein + fa4coa,Anteiso-C15:0 CoA Anteisopentadecanoyl-CoA  (cytoplasm)
   Genes: WP_002899289.1 or kp1162281_RS17165 or kp1162281_RS18915

7. 2-methylpropionyl-CoA[acyl-carrier-protein] transferase, EC 2.3.1.180
   acyl carrier protein + isobutyryl-CoA(4-) ⇌ 2-methylpropionyl-ACP,isobutyryl-ACP + CoA  (cytoplasm)
   Genes: kp1162281_RS18915 or WP_002899289.1 or kp1162281_RS17165

8. 14-methyl-pentadecanoyl-ACP[acyl-carrier-protein] transferase, EC 2.3.1.180
   14-methyl-pentadecanoyl-ACP + CoA ⇌ acyl carrier protein + fa6coa,Iso-C16:0 CoA Isohexadecanoyl-CoA  (cytoplasm)
   Genes: kp1162281_RS18915 or WP_002899289.1 or kp1162281_RS17165

9. 15-methyl-hexa-decanoyl-ACP[acyl-carrier-protein] transferase, EC 2.3.1.180
   15-methyl-hexa-decanoyl-ACP + CoA ⇌ acyl carrier protein + fa11coa, Iso-C17:0 CoA Isoheptadecanoyl-CoA  (cytoplasm)
   Genes: kp1162281_RS17165 or WP_002899289.1 or kp1162281_RS18915

10. 13-methyl-tetra-decanoyl-ACP[acyl-carrier-protein] transferase, EC 2.3.1.180
   13-methyl-tetra-decanoyl-ACP + CoA ⇌ acyl carrier protein + fa3coa,Iso-C15:0 CoA Isopentadecanoyl-CoA  (cytoplasm)
   Genes: kp1162281_RS18915 or kp1162281_RS17165 or WP_002899289.1

11. 12-methyl-tridecanoyl-ACP[acyl-carrier-protein] transferase, EC 2.3.1.180
   12-methyl-tridecanoyl-ACP + CoA ⇌ acyl carrier protein + fa1coa,Iso-C14:0 CoA Isotetradecanoyl-CoA  (cytoplasm)
   Genes: WP_002899289.1 or kp1162281_RS17165 or kp1162281_RS18915

12. 3-methylbutanoyl-CoA[acyl-carrier-protein] transferase, EC 2.3.1.180
   acyl carrier protein + Isovaleryl-CoA ⇌ 3-methylbutanoyl-ACP,isovaleryl-ACP + CoA  (cytoplasm)
   Genes: kp1162281_RS17165 or WP_002899289.1 or kp1162281_RS18915

13. hexadecanoyl-ACP[acyl-carrier-protein] transferase, EC 2.3.1.180
   CoA + Palmitoyl-ACP (n-C16:0ACP) ⇌ acyl carrier protein + Palmitoyl-CoA (n-C16:0CoA)  (cytoplasm)
   Genes: kp1162281_RS17165 or WP_002899289.1 or kp1162281_RS18915

14. stearyl-ACP[acyl-carrier-protein] transferase, EC 2.3.1.180
   CoA + Octadecanoyl-ACP (n-C18:0ACP) ⇌ acyl carrier protein + Stearoyl-CoA (n-C18:0CoA)  (cytoplasm)
   Genes: kp1162281_RS17165 or WP_002899289.1 or kp1162281_RS18915

15. tetradecanoyl-ACP[acyl-carrier-protein] transferase, EC 2.3.1.180
   CoA + Myristoyl-ACP (n-C14:0ACP) ⇌ acyl carrier protein + Tetradecanoyl-CoA (n-C14:0CoA)  (cytoplasm)
   Genes: kp1162281_RS18915 or WP_002899289.1 or kp1162281_RS17165

16. myristoyl-1-acylglycerol-3-phosphate O-acyltransferase, EC 2.3.1.51
   1-tetradecanoyl-sn-glycerol 3-phosphate + Tetradecanoyl-CoA (n-C14:0CoA) → CoA + 1,2-ditetradecanoyl-sn-glycerol 3-phosphate  (cytoplasm)
   Genes: kp1162281_RS07210 or WP_002916826.1

17. CDP-diacylglycerol synthetase (n-C14:0), EC 2.7.7.41
   CTP + H+ + 1,2-ditetradecanoyl-sn-glycerol 3-phosphate → CDP-1,2-ditetradecanoylglycerol + Diphosphate  (cytoplasm)
   Genes: kp1162281_RS23175 or WP_002889318.1

18. CDP-Diacylglycerol pyrophostatase (n-C14:0), EC 3.6.1.26
   CDP-1,2-ditetradecanoylglycerol + H2O → CMP + 2 H+ + 1,2-ditetradecanoyl-sn-glycerol 3-phosphate  (cytoplasm)
   Genes: WP_004173892.1 or kp1162281_RS08955

19. Phosphatidylglycerol synthase (n-C14:0), EC 2.7.8.5
   CDP-1,2-ditetradecanoylglycerol + Glycerol 3-phosphate → CMP + H+ + Phosphatidylglycerophosphate (ditetradecanoyl, n-C14:0)  (cytoplasm)
   Genes: WP_002911537.1 or kp1162281_RS10760

20. phosphatidylglycerol phosphate phosphatase (n-C14:0), EC 3.1.3.27
   H2O + Phosphatidylglycerophosphate (ditetradecanoyl, n-C14:0) → Phosphatidylglycerol (ditetradecanoyl, n-C14:0) + phosphate  (cytoplasm)
   Genes: kp1162281_RS12770 or WP_004178738.1 or kp1162281_RS15565 or WP_002901779.1

21. myristoyl-cardiolipin synthase, EC 2.7.8.-
   2 Phosphatidylglycerol (ditetradecanoyl, n-C14:0) ⇌ cardiolipin (tetratetradecanoyl, n-C14:0) + Glycerol  (cytoplasm)
   Genes: kp1162281_RS21855 or kp1162281_RS07735

22. palmitoyl-cardiolipin synthase, EC 2.7.8.-
   2 Phosphatidylglycerol (dihexadecanoyl, n-C16:0) ⇌ cardiolipin (tetrahexadecanoyl, n-C16:0) + Glycerol  (cytoplasm)
   Genes: kp1162281_RS21855 or kp1162281_RS07735

23. stearoyl-cardiolipin synthase, EC 2.7.8.-
   2 Phosphatidylglycerol (dioctadecanoyl, n-C18:0) ⇌ cardiolipin (tetraoctadecanoyl, n-C18:0) + Glycerol  (cytoplasm)
   Genes: kp1162281_RS21855 or kp1162281_RS07735

24. anteisopentadecanoyl-cardiolipin synthase, EC 2.7.8.-
   2 Phosphatidylglycerol (12-methyl-tetradecanoyl, anteiso-C15) ⇌ cardiolipin (12-methyl-tetradecanoyl, anteiso-C15) + Glycerol  (cytoplasm)
   Genes: kp1162281_RS07735 or kp1162281_RS21855

25. anteisoheptadecanoyl-cardiolipin synthase, EC 2.7.8.-
   2 Phosphatidylglycerol (14-methyl-hexadecanoyl, anteiso-C17) ⇌ cardiolipin (14-methyl-hexadecanoyl, anteiso-C17) + Glycerol  (cytoplasm)
   Genes: kp1162281_RS07735 or kp1162281_RS21855

26. isotetradecanoyl-cardiolipin synthase, EC 2.7.8.-
   2 Phosphatidylglycerol (12-methyltridecanoyl, iso-C14) ⇌ cardiolipin (12-methyl-tridecanoyl, iso-C14) + Glycerol  (cytoplasm)
   Genes: kp1162281_RS07735 or kp1162281_RS21855

27. isopentadecanoyl-cardiolipin synthase, EC 2.7.8.-
   2 Phosphatidylglycerol (13-methyltetradecanoyl, iso-C15) ⇌ cardiolipin (13-methyl-tetradecanoyl, iso-C15) + Glycerol  (cytoplasm)
   Genes: kp1162281_RS21855 or kp1162281_RS07735

28. isohexadecanoyl-cardiolipin synthase, EC 2.7.8.-
   2 Phosphatidylglycerol (14-methylpentadecanoyl, iso-C16) ⇌ cardiolipin (14-methyl-pentadecanoyl, iso-C16) + Glycerol  (cytoplasm)
   Genes: kp1162281_RS21855 or kp1162281_RS07735

29. isoheptadecanoyl-cardiolipin synthase, EC 2.7.8.-
   2 Phosphatidylglycerol (15-methyl-hexadecanoyl, iso-C17) ⇌ cardiolipin (15-methyl-hexadecanoyl, iso-C17) + Glycerol  (cytoplasm)
   Genes: kp1162281_RS07735 or kp1162281_RS21855

30. Glycerol dehydratase, EC 4.2.1.30
   Glycerol → 3-Hydroxypropanal + H2O  (cytoplasm)
   Genes: WP_002917670.1

31. Glycerol dehydrogenase, EC 1.1.1.6
   Glycerol + NAD+ → glycerone + H+ + NADH  (cytoplasm)
   Genes: WP_004146274.1 or WP_002917681.1 or kp1162281_RS21290 or kp1162281_RS13850 or kp1162281_RS06675 or kp1162281_RS21290 or WP_004146274.1 or WP_002917681.1 or kp1162281_RS13850 or kp1162281_RS06675

32. dihydroxyacetone kinase, EC 2.7.1.29
   ATP + glycerone → ADP + Dihydroxyacetone phosphate + H+  (cytoplasm)
   Genes: kp1162281_RS06650

33. Alkaline Phosphatase, EC 3.1.3.1
   Dihydroxyacetone phosphate + H2O → glycerone + phosphate  (cytoplasm)
   Genes: kp1162281_RS12545 or WP_026008358.1 or WP_019705676.1 or WP_002902516.1 or WP_004151530.1 or WP_004212174.1

34. Glycerol-3-Phosphate Dehydrogenase (NAD), EC 1.1.1.94
   Glycerol 3-phosphate + NAD+ ⇌ Dihydroxyacetone phosphate + H+ + NADH  (cytoplasm)
   Genes: kp1162281_RS08670 or kp1162281_RS08670

35. Acyl-CoA:glycerone-phosphate O-acyltransferase
   Acyl coenzyme A + Dihydroxyacetone phosphate ⇌ 1-acylglycerone 3-phosphate(2-) + CoA + H+  (cytoplasm)
   Genes: WP_004146576.1 or kp1162281_RS02570

36. Glycerol hydro-lyase, EC 4.2.1.30
   Glycerol ⇌ H2O + (S)-lactaldehyde  (cytoplasm)
   Genes: WP_002917670.1

37. Glycerol Kinase, EC 2.7.1.30
   ATP + Glycerol → ADP + Glycerol 3-phosphate + H+  (cytoplasm)
   Genes: kp1162281_RS08975 or WP_002922944.1

38. glycerol-3-phosphate acyltransferase (C12:0), EC 2.3.1.15
   Dodecanoyl-ACP (n-C12:0ACP) + Glycerol 3-phosphate → 1-acyl-sn-glycerol 3-phosphate(2-) + acyl carrier protein  (cytoplasm)
   Genes: WP_004144530.1 or kp1162281_RS02430 or (kp1162281_RS07065 and kp1162281_RS17175)

39. 1-tetradecanoyl-sn-glycerol 3-phosphate O-acyltransferase (n-C12:0), EC 2.3.1.51
   1-acyl-sn-glycerol 3-phosphate(2-) + Dodecanoyl-ACP (n-C12:0ACP) → acyl carrier protein + 1,2-didodecanoyl-sn-glycerol 3-phosphate  (cytoplasm)
   Genes: kp1162281_RS07210 or WP_002916826.1

40. CDP-diacylglycerol synthetase (n-C12:0), EC 2.7.7.41
   CTP + H+ + 1,2-didodecanoyl-sn-glycerol 3-phosphate → CDP-1,2-didodecanoylglycerol + Diphosphate  (cytoplasm)
   Genes: kp1162281_RS23175 or WP_002889318.1

41. CDP-Diacylglycerol pyrophostatase (n-C12:0), EC 3.6.1.26
   CDP-1,2-didodecanoylglycerol + H2O → CMP + 2 H+ + 1,2-didodecanoyl-sn-glycerol 3-phosphate  (cytoplasm)
   Genes: kp1162281_RS08955 or WP_004173892.1

42. Phosphatidylglycerol synthase (n-C12:0), EC 2.7.8.5
   CDP-1,2-didodecanoylglycerol + Glycerol 3-phosphate → CMP + H+ + Phosphatidylglycerophosphate (didodecanoyl, n-C12:0)  (cytoplasm)
   Genes: WP_002911537.1 or kp1162281_RS10760

43. phosphatidylglycerol phosphate phosphatase (n-C14:0), EC 3.1.3.27
   H2O + Phosphatidylglycerophosphate (didodecanoyl, n-C12:0) → Phosphatidylglycerol (didodecanoyl, n-C12:0) + phosphate  (cytoplasm)
   Genes: kp1162281_RS12770 or WP_004178738.1 or kp1162281_RS15565 or WP_002901779.1

44. Phosphatidylserine syntase (n-C12:0), EC 2.7.8.8
   CDP-1,2-didodecanoylglycerol + L-serine → CMP + H+ + phosphatidylserine (didodecanoyl, n-C12:0)  (cytoplasm)
   Genes: kp1162281_RS25425

45. Phosphatidylserine decarboxylase (n-C12:0), EC 4.1.1.65
   H+ + phosphatidylserine (didodecanoyl, n-C12:0) → CO2 + phosphatidylethanolamine (didodecanoyl, n-C12:0)  (cytoplasm)
   Genes: kp1162281_RS01805

46. Lysophospholipase L1 (2-acylglycerophosphotidate, n-C12:0), EC 3.1.1.5
   1-acyl-sn-glycerol 3-phosphate(2-) + H2O → laurate + Glycerol 3-phosphate + H+  (cytoplasm)
   Genes: kp1162281_RS04650 or WP_002883412.1

47. glycerol-3-phosphate acyltransferase (C14:0), EC 2.3.1.15
   Glycerol 3-phosphate + Myristoyl-ACP (n-C14:0ACP) → 1-tetradecanoyl-sn-glycerol 3-phosphate + acyl carrier protein  (cytoplasm)
   Genes: WP_004144530.1 or kp1162281_RS02430 or (kp1162281_RS07065 and kp1162281_RS17175)

48. 1-tetradecanoyl-sn-glycerol 3-phosphate O-acyltransferase (n-C14:0), EC 2.3.1.51
   1-tetradecanoyl-sn-glycerol 3-phosphate + Myristoyl-ACP (n-C14:0ACP) → acyl carrier protein + 1,2-ditetradecanoyl-sn-glycerol 3-phosphate  (cytoplasm)
   Genes: kp1162281_RS07210 or WP_002916826.1

49. Lysophospholipase L1 (2-acylglycerophosphotidate, n-C14:0), EC 3.1.1.5
   1-tetradecanoyl-sn-glycerol 3-phosphate + H2O → Glycerol 3-phosphate + H+ + tetradecanoate (n-C14:0)  (cytoplasm)
   Genes: WP_002883412.1 or kp1162281_RS04650

50. glycerol-3-phosphate acyltransferase (C14:1), EC 2.3.1.15
   Glycerol 3-phosphate + cis-tetradec-7-enoyl-[acyl-carrier protein] (n-C14:1) → 1-tetradec-7-enoyl-sn-glycerol 3-phosphate + acyl carrier protein  (cytoplasm)
   Genes: kp1162281_RS02430 or WP_004144530.1 or (kp1162281_RS07065 and kp1162281_RS17175)

51. 1-tetradec-7-enoyl-sn-glycerol 3-phosphate O-acyltransferase (n-C14:1), EC 2.3.1.51
   1-tetradec-7-enoyl-sn-glycerol 3-phosphate + cis-tetradec-7-enoyl-[acyl-carrier protein] (n-C14:1) → acyl carrier protein + 1,2-ditetradec-7-enoyl-sn-glycerol 3-phosphate  (cytoplasm)
   Genes: kp1162281_RS07210 or WP_002916826.1

52. CDP-diacylglycerol synthetase (n-C14:1), EC 2.7.7.41
   CTP + H+ + 1,2-ditetradec-7-enoyl-sn-glycerol 3-phosphate → CDP-1,2-ditetradec-7-enoylglycerol + Diphosphate  (cytoplasm)
   Genes: WP_002889318.1 or kp1162281_RS23175

53. CDP-Diacylglycerol pyrophostatase (n-C14:1), EC 3.6.1.26
   CDP-1,2-ditetradec-7-enoylglycerol + H2O → CMP + 2 H+ + 1,2-ditetradec-7-enoyl-sn-glycerol 3-phosphate  (cytoplasm)
   Genes: kp1162281_RS08955 or WP_004173892.1

54. Phosphatidylglycerol synthase (n-C14:1), EC 2.7.8.5
   CDP-1,2-ditetradec-7-enoylglycerol + Glycerol 3-phosphate → CMP + H+ + Phosphatidylglycerophosphate (ditetradec-7-enoyl, n-C14:1)  (cytoplasm)
   Genes: WP_002911537.1 or kp1162281_RS10760

55. phosphatidylglycerol phosphate phosphatase (n-C14:1), EC 3.1.3.27
   H2O + Phosphatidylglycerophosphate (ditetradec-7-enoyl, n-C14:1) → Phosphatidylglycerol (ditetradec-7-enoyl, n-C14:1) + phosphate  (cytoplasm)
   Genes: WP_004178738.1 or kp1162281_RS12770 or WP_002901779.1 or kp1162281_RS15565

56. Phosphatidylserine syntase (n-C14:1), EC 2.7.8.8
   CDP-1,2-ditetradec-7-enoylglycerol + L-serine → CMP + H+ + phosphatidylserine (ditetradec-7-enoyl, n-C14:1)  (cytoplasm)
   Genes: kp1162281_RS25425

57. Phosphatidylserine decarboxylase (n-C14:1), EC 4.1.1.65
   H+ + phosphatidylserine (ditetradec-7-enoyl, n-C14:1) → CO2 + phosphatidylethanolamine (ditetradec-7-enoyl, n-C14:1)  (cytoplasm)
   Genes: kp1162281_RS01805

58. Lysophospholipase L1 (2-acylglycerophosphotidate, n-C14:1), EC 3.1.1.5
   1-tetradec-7-enoyl-sn-glycerol 3-phosphate + H2O → Glycerol 3-phosphate + H+ + tetradecenoate (n-C14:1)  (cytoplasm)
   Genes: WP_002883412.1 or kp1162281_RS04650

59. glycerol-3-phosphate acyltransferase (C16:0), EC 2.3.1.15
   Glycerol 3-phosphate + Palmitoyl-ACP (n-C16:0ACP) → 1-hexadecanoyl-sn-glycerol 3-phosphate + acyl carrier protein  (cytoplasm)
   Genes: kp1162281_RS02430 or WP_004144530.1 or (kp1162281_RS07065 and kp1162281_RS17175)

60. palmitoyl-1-acylglycerol-3-phosphate O-acyltransferase, EC 2.3.1.51
   1-hexadecanoyl-sn-glycerol 3-phosphate + Palmitoyl-CoA (n-C16:0CoA) → CoA + 1,2-dihexadecanoyl-sn-glycerol 3-phosphate  (cytoplasm)
   Genes: kp1162281_RS07210 or WP_002916826.1

61. CDP-diacylglycerol synthetase (n-C16:0), EC 2.7.7.41
   CTP + H+ + 1,2-dihexadecanoyl-sn-glycerol 3-phosphate → CDP-1,2-dihexadecanoylglycerol + Diphosphate  (cytoplasm)
   Genes: WP_002889318.1 or kp1162281_RS23175

62. CDP-Diacylglycerol pyrophostatase (n-C16:0), EC 3.6.1.26
   CDP-1,2-dihexadecanoylglycerol + H2O → CMP + 2 H+ + 1,2-dihexadecanoyl-sn-glycerol 3-phosphate  (cytoplasm)
   Genes: WP_004173892.1 or kp1162281_RS08955

63. Phosphatidylglycerol synthase (n-C16:0), EC 2.7.8.5
   CDP-1,2-dihexadecanoylglycerol + Glycerol 3-phosphate → CMP + H+ + Phosphatidylglycerophosphate (dihexadecanoyl, n-C16:0)  (cytoplasm)
   Genes: WP_002911537.1 or kp1162281_RS10760

64. phosphatidylglycerol phosphate phosphatase (n-C16:0), EC 3.1.3.27
   H2O + Phosphatidylglycerophosphate (dihexadecanoyl, n-C16:0) → Phosphatidylglycerol (dihexadecanoyl, n-C16:0) + phosphate  (cytoplasm)
   Genes: WP_004178738.1 or kp1162281_RS12770 or WP_002901779.1 or kp1162281_RS15565

65. Phosphatidylserine syntase (n-C16:0), EC 2.7.8.8
   CDP-1,2-dihexadecanoylglycerol + L-serine → CMP + H+ + phosphatidylserine (dihexadecanoyl, n-C16:0)  (cytoplasm)
   Genes: kp1162281_RS25425

66. Phosphatidylserine decarboxylase (n-C16:0), EC 4.1.1.65
   H+ + phosphatidylserine (dihexadecanoyl, n-C16:0) → CO2 + phosphatidylethanolamine (dihexadecanoyl, n-C16:0)  (cytoplasm)
   Genes: kp1162281_RS01805

67. 1-hexadecanoyl-sn-glycerol 3-phosphate O-acyltransferase (n-C16:0), EC 2.3.1.51
   1-hexadecanoyl-sn-glycerol 3-phosphate + Palmitoyl-ACP (n-C16:0ACP) → acyl carrier protein + 1,2-dihexadecanoyl-sn-glycerol 3-phosphate  (cytoplasm)
   Genes: WP_002916826.1 or kp1162281_RS07210

68. Lysophospholipase L1 (2-acylglycerophosphotidate, n-C16:0), EC 3.1.1.5
   1-hexadecanoyl-sn-glycerol 3-phosphate + H2O → Glycerol 3-phosphate + H+ + Hexadecanoate (n-C16:0)  (cytoplasm)
   Genes: WP_002883412.1 or kp1162281_RS04650

69. glycerol-3-phosphate acyltransferase (C16:1), EC 2.3.1.15
   Glycerol 3-phosphate + cis-hexadec-9-enoyl-[acyl-carrier protein] (n-C16:1) → 1-hexadec-9-enoyl-sn-glycerol 3-phosphate + acyl carrier protein  (cytoplasm)
   Genes: kp1162281_RS02430 or WP_004144530.1 or (kp1162281_RS07065 and kp1162281_RS17175)

70. 1-hexadec-7-enoyl-sn-glycerol 3-phosphate O-acyltransferase (n-C16:1), EC 2.3.1.51
   1-hexadec-9-enoyl-sn-glycerol 3-phosphate + cis-hexadec-9-enoyl-[acyl-carrier protein] (n-C16:1) → acyl carrier protein + 1,2-dihexadec-9-enoyl-sn-glycerol 3-phosphate  (cytoplasm)
   Genes: WP_002916826.1 or kp1162281_RS07210

71. CDP-diacylglycerol synthetase (n-C16:1), EC 2.7.7.41
   CTP + H+ + 1,2-dihexadec-9-enoyl-sn-glycerol 3-phosphate → CDP-1,2-dihexadec-9-enoylglycerol + Diphosphate  (cytoplasm)
   Genes: kp1162281_RS23175 or WP_002889318.1

72. CDP-Diacylglycerol pyrophostatase (n-C16:1), EC 3.6.1.26
   CDP-1,2-dihexadec-9-enoylglycerol + H2O → CMP + 2 H+ + 1,2-dihexadec-9-enoyl-sn-glycerol 3-phosphate  (cytoplasm)
   Genes: WP_004173892.1 or kp1162281_RS08955

73. Phosphatidylglycerol synthase (n-C16:1), EC 2.7.8.5
   CDP-1,2-dihexadec-9-enoylglycerol + Glycerol 3-phosphate → CMP + H+ + Phosphatidylglycerophosphate (dihexadec-9-enoyl, n-C16:1)  (cytoplasm)
   Genes: kp1162281_RS10760 or WP_002911537.1

74. phosphatidylglycerol phosphate phosphatase (n-C16:1), EC 3.1.3.27
   H2O + Phosphatidylglycerophosphate (dihexadec-9-enoyl, n-C16:1) → Phosphatidylglycerol (dihexadec-9-enoyl, n-C16:1) + phosphate  (cytoplasm)
   Genes: kp1162281_RS12770 or WP_004178738.1 or WP_002901779.1 or kp1162281_RS15565

75. Phosphatidylserine syntase (n-C16:1), EC 2.7.8.8
   CDP-1,2-dihexadec-9-enoylglycerol + L-serine → CMP + H+ + phosphatidylserine (dihexadec-9-enoyl, n-C16:1)  (cytoplasm)
   Genes: kp1162281_RS25425

76. Phosphatidylserine decarboxylase (n-C16:1), EC 4.1.1.65
   H+ + phosphatidylserine (dihexadec-9-enoyl, n-C16:1) → CO2 + phosphatidylethanolamine (dihexadec-9enoyl, n-C16:1)  (cytoplasm)
   Genes: kp1162281_RS01805

77. Lysophospholipase L1 (2-acylglycerophosphotidate, n-C16:1), EC 3.1.1.5
   1-hexadec-9-enoyl-sn-glycerol 3-phosphate + H2O → Glycerol 3-phosphate + H+ + Hexadecenoate (n-C16:1)  (cytoplasm)
   Genes: WP_002883412.1 or kp1162281_RS04650

78. glycerol-3-phosphate acyltransferase (C18:0), EC 2.3.1.15
   Glycerol 3-phosphate + Octadecanoyl-ACP (n-C18:0ACP) → 1-octadecanoyl-sn-glycerol 3-phosphate + acyl carrier protein  (cytoplasm)
   Genes: WP_004144530.1 or kp1162281_RS02430 or (kp1162281_RS07065 and kp1162281_RS17175)

79. stearoyl-1-acylglycerol-3-phosphate O-acyltransferase, EC 2.3.1.51
   1-octadecanoyl-sn-glycerol 3-phosphate + Stearoyl-CoA (n-C18:0CoA) → CoA + 1,2-dioctadecanoyl-sn-glycerol 3-phosphate  (cytoplasm)
   Genes: WP_002916826.1 or kp1162281_RS07210

80. CDP-diacylglycerol synthetase (n-C18:0), EC 2.7.7.41
   CTP + H+ + 1,2-dioctadecanoyl-sn-glycerol 3-phosphate → CDP-1,2-dioctadecanoylglycerol + Diphosphate  (cytoplasm)
   Genes: kp1162281_RS23175 or WP_002889318.1

81. CDP-Diacylglycerol pyrophostatase (n-C18:0), EC 3.6.1.26
   CDP-1,2-dioctadecanoylglycerol + H2O → CMP + 2 H+ + 1,2-dioctadecanoyl-sn-glycerol 3-phosphate  (cytoplasm)
   Genes: WP_004173892.1 or kp1162281_RS08955

82. Phosphatidylglycerol synthase (n-C18:0), EC 2.7.8.5
   CDP-1,2-dioctadecanoylglycerol + Glycerol 3-phosphate → CMP + H+ + Phosphatidylglycerophosphate (dioctadecanoyl, n-C18:0)  (cytoplasm)
   Genes: WP_002911537.1 or kp1162281_RS10760

83. phosphatidylglycerol phosphate phosphatase (n-C18:0), EC 3.1.3.27
   H2O + Phosphatidylglycerophosphate (dioctadecanoyl, n-C18:0) → Phosphatidylglycerol (dioctadecanoyl, n-C18:0) + phosphate  (cytoplasm)
   Genes: kp1162281_RS12770 or WP_004178738.1 or WP_002901779.1 or kp1162281_RS15565

84. Phosphatidylserine syntase (n-C18:0), EC 2.7.8.8
   CDP-1,2-dioctadecanoylglycerol + L-serine → CMP + H+ + phosphatidylserine (dioctadecanoyl, n-C18:0)  (cytoplasm)
   Genes: kp1162281_RS25425

85. Phosphatidylserine decarboxylase (n-C18:0), EC 4.1.1.65
   H+ + phosphatidylserine (dioctadecanoyl, n-C18:0) → CO2 + phosphatidylethanolamine (dioctadecanoyl, n-C18:0)  (cytoplasm)
   Genes: kp1162281_RS01805

86. 1-octadecanoyl-sn-glycerol 3-phosphate O-acyltransferase (n-C18:0), EC 2.3.1.51
   1-octadecanoyl-sn-glycerol 3-phosphate + Octadecanoyl-ACP (n-C18:0ACP) → acyl carrier protein + 1,2-dioctadecanoyl-sn-glycerol 3-phosphate  (cytoplasm)
   Genes: kp1162281_RS07210 or WP_002916826.1

87. Lysophospholipase L1 (2-acylglycerophosphotidate, n-C18:0), EC 3.1.1.5
   1-octadecanoyl-sn-glycerol 3-phosphate + H2O → Glycerol 3-phosphate + H+ + octadecanoate (n-C18:0)  (cytoplasm)
   Genes: kp1162281_RS04650 or WP_002883412.1

88. glycerol-3-phosphate acyltransferase (C18:1), EC 2.3.1.15
   Glycerol 3-phosphate + cis-octadec-11-enoyl-[acyl-carrier protein] (n-C18:1) → 1-octadec-11-enoyl-sn-glycerol 3-phosphate + acyl carrier protein  (cytoplasm)
   Genes: kp1162281_RS02430 or WP_004144530.1 or (kp1162281_RS17175 and kp1162281_RS07065)

89. 1-octadec-7-enoyl-sn-glycerol 3-phosphate O-acyltransferase (n-C18:1), EC 2.3.1.51
   1-octadec-11-enoyl-sn-glycerol 3-phosphate + cis-octadec-11-enoyl-[acyl-carrier protein] (n-C18:1) → acyl carrier protein + 1,2-dioctadec-11-enoyl-sn-glycerol 3-phosphate  (cytoplasm)
   Genes: WP_002916826.1 or kp1162281_RS07210

90. CDP-diacylglycerol synthetase (n-C18:1), EC 2.7.7.41
   CTP + H+ + 1,2-dioctadec-11-enoyl-sn-glycerol 3-phosphate → CDP-1,2-dioctadec-11-enoylglycerol + Diphosphate  (cytoplasm)
   Genes: kp1162281_RS23175 or WP_002889318.1

91. CDP-Diacylglycerol pyrophostatase (n-C18:1), EC 3.6.1.26
   CDP-1,2-dioctadec-11-enoylglycerol + H2O → CMP + 2 H+ + 1,2-dioctadec-11-enoyl-sn-glycerol 3-phosphate  (cytoplasm)
   Genes: WP_004173892.1 or kp1162281_RS08955

92. Phosphatidylglycerol synthase (n-C18:1), EC 2.7.8.5
   CDP-1,2-dioctadec-11-enoylglycerol + Glycerol 3-phosphate → CMP + H+ + Phosphatidylglycerophosphate (dioctadec-11-enoyl, n-C18:1)  (cytoplasm)
   Genes: WP_002911537.1 or kp1162281_RS10760

93. phosphatidylglycerol phosphate phosphatase (n-C18:1), EC 3.1.3.27
   H2O + Phosphatidylglycerophosphate (dioctadec-11-enoyl, n-C18:1) → Phosphatidylglycerol (dioctadec-11-enoyl, n-C18:1) + phosphate  (cytoplasm)
   Genes: kp1162281_RS12770 or WP_004178738.1 or WP_002901779.1 or kp1162281_RS15565

94. Phosphatidylserine syntase (n-C18:1), EC 2.7.8.8
   CDP-1,2-dioctadec-11-enoylglycerol + L-serine → CMP + H+ + phosphatidylserine (dioctadec-11-enoyl, n-C18:1)  (cytoplasm)
   Genes: kp1162281_RS25425

95. Phosphatidylserine decarboxylase (n-C18:1), EC 4.1.1.65
   H+ + phosphatidylserine (dioctadec-11-enoyl, n-C18:1) → CO2 + phosphatidylethanolamine (dioctadec-11-enoyl, n-C18:1)  (cytoplasm)
   Genes: kp1162281_RS01805

96. Lysophospholipase L1 (2-acylglycerophosphotidate, n-C18:1), EC 3.1.1.5
   1-octadec-11-enoyl-sn-glycerol 3-phosphate + H2O → Glycerol 3-phosphate + H+ + octadecenoate (n-C18:1)  (cytoplasm)
   Genes: WP_002883412.1 or kp1162281_RS04650

97. anteisopentadecanoyl-glycerol-3-phosphate O-acyltransferase, EC 2.3.1.15
   fa4coa,Anteiso-C15:0 CoA Anteisopentadecanoyl-CoA + Glycerol 3-phosphate + H+ → 1-anteisopentadecanoyl-sn-glycerol 3-phosphate (12-methyl-tetradecanoyl, anteiso-C15) + CoA  (cytoplasm)
   Genes: WP_004144530.1 or kp1162281_RS02430 or (kp1162281_RS17175 and kp1162281_RS07065)

98. anteisopentadecanoyl-1-acylglycerol-3-phosphate O-acyltransferase, EC 2.3.1.51
   1-anteisopentadecanoyl-sn-glycerol 3-phosphate (12-methyl-tetradecanoyl, anteiso-C15) + fa4coa,Anteiso-C15:0 CoA Anteisopentadecanoyl-CoA → CoA + H+ + 1,2-dianteisopentadecanoyl-sn-glycerol 3-phosphate (12-methyl-tetradecanoyl, anteiso-C15)  (cytoplasm)
   Genes: kp1162281_RS07210 or WP_002916826.1

99. anteisopentadecanoyl-phosphatidate cytidylyltransferase, EC 2.7.7.41
   CTP + H+ + 1,2-dianteisopentadecanoyl-sn-glycerol 3-phosphate (12-methyl-tetradecanoyl, anteiso-C15) → CDP-1,2-dianteisopentadecanoylglycerol (12-methyl-tetradecanoyl, anteiso-C15) + Diphosphate  (cytoplasm)
   Genes: kp1162281_RS23175 or WP_002889318.1

100. anteisopentadecanoyl-CDPdiacylglycerolsn-glycerol-3-phosphate 3-phosphatidyltransferase, EC 2.7.8.5
   CDP-1,2-dianteisopentadecanoylglycerol (12-methyl-tetradecanoyl, anteiso-C15) + Glycerol 3-phosphate → CMP + H+ + Phosphatidylglycerophosphate (12-methyl-tetradecanoyl, anteiso-C15)  (cytoplasm)
   Genes: kp1162281_RS10760 or WP_002911537.1

101. anteisopentadecanoyl-Phosphatidylglycerophosphate phosphohydrolase, EC 3.1.3.27
   H2O + Phosphatidylglycerophosphate (12-methyl-tetradecanoyl, anteiso-C15) → Phosphatidylglycerol (12-methyl-tetradecanoyl, anteiso-C15) + phosphate  (cytoplasm)
   Genes: WP_004178738.1 or kp1162281_RS12770 or kp1162281_RS15565 or WP_002901779.1

102. anteisopentadecanoyl-CDPdiacylglycerol-serine O-phosphatidyltransferase, EC 2.7.8.8
   CDP-1,2-dianteisopentadecanoylglycerol (12-methyl-tetradecanoyl, anteiso-C15) + L-serine → CMP + H+ + Phosphatidylserine (12-methyl-tetradecanoyl, anteiso-C15)  (cytoplasm)
   Genes: kp1162281_RS25425

103. anteisopentadecanoyl-phosphatidylserine decarboxylase, EC 4.1.1.65
   H+ + Phosphatidylserine (12-methyl-tetradecanoyl, anteiso-C15) → CO2 + Phosphatidylethanolamine (12-methyl-tetradecanoyl, anteiso-C15)  (cytoplasm)
   Genes: kp1162281_RS01805

104. anteisoheptadecanoyl-glycerol-3-phosphate O-acyltransferase, EC 2.3.1.15
   fa12coa,Anteiso-C17:0 CoA Anteisoheptadecanoyl-CoA + Glycerol 3-phosphate → 1-anteisoheptadecanoyl-sn-glycerol 3-phosphate (14-methyl-hexadecanoyl, anteiso-C17) + CoA  (cytoplasm)
   Genes: WP_004144530.1 or kp1162281_RS02430 or (kp1162281_RS17175 and kp1162281_RS07065)

105. anteisoheptadecanoyl-1-acylglycerol-3-phosphate O-acyltransferase, EC 2.3.1.51
   1-anteisoheptadecanoyl-sn-glycerol 3-phosphate (14-methyl-hexadecanoyl, anteiso-C17) + fa12coa,Anteiso-C17:0 CoA Anteisoheptadecanoyl-CoA → CoA + 1,2-dianteisoheptadecanoyl-sn-glycerol 3-phosphate (14-methyl-hexadecanoyl, anteiso-C17)  (cytoplasm)
   Genes: WP_002916826.1 or kp1162281_RS07210

106. anteisoheptadecanoyl-phosphatidate cytidylyltransferase, EC 2.7.7.41
   CTP + H+ + 1,2-dianteisoheptadecanoyl-sn-glycerol 3-phosphate (14-methyl-hexadecanoyl, anteiso-C17) → CDP-1,2-dianteisoheptadecanoylglycerol (14-methyl-hexadecanoyl, anteiso-C17) + Diphosphate  (cytoplasm)
   Genes: WP_002889318.1 or kp1162281_RS23175

107. anteisoheptadecanoyl-CDPdiacylglycerolsn-glycerol-3-phosphate 3-phosphatidyltransferase, EC 2.7.8.5
   CDP-1,2-dianteisoheptadecanoylglycerol (14-methyl-hexadecanoyl, anteiso-C17) + Glycerol 3-phosphate → CMP + H+ + Phosphatidylglycerophosphate (14-methyl-hexadecanoyl, anteiso-C17)  (cytoplasm)
   Genes: WP_002911537.1 or kp1162281_RS10760

108. anteisoheptadecanoyl-Phosphatidylglycerophosphate phosphohydrolase, EC 3.1.3.27
   H2O + Phosphatidylglycerophosphate (14-methyl-hexadecanoyl, anteiso-C17) → Phosphatidylglycerol (14-methyl-hexadecanoyl, anteiso-C17) + phosphate  (cytoplasm)
   Genes: WP_004178738.1 or kp1162281_RS12770 or WP_002901779.1 or kp1162281_RS15565

Subsystem: Glycerophospholipid metabolism